Path2Models BMID000000141246: Biotin metabolism
Organism: Plasmodium falciparum (isolate HB3)
8 reactions and 4 genes.
The model assigns no subsystems; reactions are grouped by the KEGG pathway of their KEGG reaction, so a group may be only a fragment of its pathway. Arrows are two-way because the pipeline did not curate directions.

1. 3-hydroxyglutaryl-[acp]-methyl-ester:NADP+ oxidoreductase (MNXR61368_i), EC 1.1.1.100
   H(+) + NADPH + 3-Ketoglutaryl-[acp] methyl ester <-> NADP(+) + 3-Hydroxyglutaryl-[acp] methyl ester  (intracellular)
   Genes: PFHG_01358
   KEGG R10116

2. 3-hydroxyglutaryl-[acp]-methyl-ester hydro-lyase (MNXR61369_i), EC 4.2.1.59
   H2O + Enoylglutaryl-[acp] methyl ester <-> 3-Hydroxyglutaryl-[acp] methyl ester  (intracellular)
   Genes: PFHG_00953
   KEGG R10117

3. glutaryl-[acp]-methyl-ester:NADP+ oxidoreductase (MNXR61370_i), EC 1.3.1.10
   H(+) + NADPH + Enoylglutaryl-[acp] methyl ester <-> NADP(+) + Glutaryl-[acp] methyl ester  (intracellular)
   Genes: PFHG_00569
   KEGG R10118

4. glutaryl-[acp]-methyl-ester:malonyl-[acyl-carrier protein] C-acyltransferase (decarboxylating) (MNXR61371_i), EC 2.3.1.179, 2.3.1.41
   CO(2) + holo-[acyl-carrier protein] + 3-Ketopimeloyl-[acp] methyl ester <-> carboxyacetyl-[acyl-carrier protein] + Glutaryl-[acp] methyl ester  (intracellular)
   Genes: PFHG_00616
   KEGG R10119

5. malonyl-[acyl-carrier protein]-methyl-ester:malonyl-[acyl-carrier protein] C-acyltransferase (MNXR61367_i), EC 2.3.1.179, 2.3.1.41
   CO(2) + holo-[acyl-carrier protein] + 3-Ketoglutaryl-[acp] methyl ester <-> carboxyacetyl-[acyl-carrier protein] + Malonyl-[acp] methyl ester  (intracellular)
   Genes: PFHG_00616
   KEGG R10115

6. 3-hydroxypimeloyl-[acp]-methyl-ester:NADP+ oxidoreductase (MNXR61372_i), EC 1.1.1.100
   H(+) + NADPH + 3-Ketopimeloyl-[acp] methyl ester <-> NADP(+) + 3-Hydroxypimeloyl-[acp] methyl ester  (intracellular)
   Genes: PFHG_01358
   KEGG R10120

7. 3-hydroxypimeloyl-[acp]-methyl-ester hydro-lyase (MNXR61373_i), EC 4.2.1.59
   H2O + Enoylpimeloyl-[acp] methyl ester <-> 3-Hydroxypimeloyl-[acp] methyl ester  (intracellular)
   Genes: PFHG_00953
   KEGG R10121

8. pimelyl-[acyl-carrier protein]-methyl-ester:NADP+ oxidoreductase (MNXR61374_i), EC 1.3.1.10
   H(+) + NADPH + Enoylpimeloyl-[acp] methyl ester <-> Pimelyl-[acyl-carrier protein] methyl ester + NADP(+)  (intracellular)
   Genes: PFHG_00569
   KEGG R10122